Thiamine metabolism in Bacteroides sp. 2_2_4
Subsystem of AGORA 1.03 Bacteroides sp. 2_2_4, a genome-scale metabolic model of Bacteroides sp. 2_2_4. It holds 8 reactions and 11 genes.

1. 4-amino-5-hydroxymethyl-2-methylpyrimidine synthetase
   5-amino-1-(5-phospho-D-ribosyl)imidazole + H2O => 4-Amino-5-hydroxymethyl-2-methylpyrimidine + glycolaldehyde + 0.5 O2 + phosphate  (cytosol)
   Genes: 469590.5.peg.3910

2. hydroxymethylpyrimidine kinase (ATP), EC 2.7.1.49
   4-Amino-5-hydroxymethyl-2-methylpyrimidine + ATP => 4-Amino-2-methyl-5-phosphomethylpyrimidine + ADP + H+  (cytosol)
   Genes: 469590.5.peg.4560

3. phosphomethylpyrimidine kinase, EC 2.7.4.7
   4-Amino-2-methyl-5-phosphomethylpyrimidine + ATP => 2-Methyl-4-amino-5-hydroxymethylpyrimidine diphosphate + ADP  (cytosol)
   Genes: 469590.5.peg.4560

4. thiamine-phosphate diphosphorylase, EC 2.5.1.3
   2-Methyl-4-amino-5-hydroxymethylpyrimidine diphosphate + 4-Methyl-5-(2-phosphoethyl)-thiazole + H+ => Diphosphate + Thiamin monophosphate  (cytosol)
   Genes: 469590.5.peg.3907 or 469590.5.peg.3913

5. thiamine-phosphate kinase, EC 2.7.4.16
   ATP + Thiamin monophosphate => ADP + Thiamine diphosphate  (cytosol)
   Genes: 469590.5.peg.27

6. 4-amino-2-methyl-5-phosphomethylpyrimidine synthetase
   5-amino-1-(5-phospho-D-ribosyl)imidazole + H2O + NAD+ => 4-Amino-2-methyl-5-phosphomethylpyrimidine + 2 Formate + 3 H+ + NADH  (cytosol)
   Genes: 469590.5.peg.3910

7. thiazole phosphate synthesis
   ATP + L-cysteine + 1-deoxy-D-xylulose 5-phosphate + L-tyrosine => 4-Hydroxy-benzyl alcohol + 4-Methyl-5-(2-phosphoethyl)-thiazole + L-alanine + AMP + CO2 + H2O + H+ + Diphosphate  (cytosol)
   Genes: 469590.5.peg.3908 and 469590.5.peg.3909 and 469590.5.peg.3911 and 469590.5.peg.3912 and 469590.5.peg.3914

8. Thiamin Pyrophosphokinase (Ec 2.7.6.2)
   ATP + Thiamin => AMP + H+ + Thiamine diphosphate  (cytosol)
   Genes: 469590.5.peg.5162